One subsystem of MegaModel for ASV00410 from 2 GCFs (ModelSEED/ProjectNotebooks), a genome-scale metabolic model of an organism or community that the file does not name: 12 reactions and 12 genes.
The model file names no subsystems; reactions are grouped by the subsystem or pathway that their identifiers have in BiGG, VMH, KEGG or MetaCyc, so a group may be only a fragment of its pathway.

1. Meso-diaminopimelate D-dehydrogenase, EC 1.4.1.16
   meso-2,6-Diaminoheptanedioate + H2O + NADP+ ⇌ L-2-Amino-6-oxopimelate + H+ + NADPH + Ammonium  (cytosol)
   Genes: 1127131.3.845.peg
   MetaNetX MNXR93769

2. aminomethyltransferase
   5-formyltetrahydrofolate(2-) + H+ ⇌ 5,10-Methenyltetrahydrofolate + H2O  (cytosol)
   Genes: g.24438.CDS.850
   MetaNetX MNXR2272

3. Methenyltetrahydrofolate Cyclohydrolase, EC 3.5.4.9
   H2O + 5,10-Methenyltetrahydrofolate ⇌ 10-Formyltetrahydrofolate + H+  (cytosol)
   Genes: g.24438.CDS.764 or (g.24438.CDS.1038 and g.24438.CDS.1038)
   Rhea 23703; KEGG R01655; MetaNetX MNXR101748

4. Folylpolyglutamate Synthetase (10Fthf), EC 6.3.2.17
   10-Formyltetrahydrofolate + ATP + 4 L-glutamate → 10-formyltetrahydrofolate-[Glu](5) + ADP + 3 H2O + H+ + phosphate  (cytosol)
   Genes: (g.24438.CDS.1700 or g.24438.CDS.1513) and (g.24438.CDS.1700 or g.24438.CDS.1513)
   MetaNetX MNXR81305

5. Methylenetetrahydrofolate Dehydrogenase (NADP), EC 1.5.1.5
   5,10-Methylenetetrahydrofolate + NADP+ ⇌ 5,10-Methenyltetrahydrofolate + NADPH  (cytosol)
   Genes: g.24438.CDS.1038 and g.24438.CDS.1038
   Rhea 22815; KEGG R01220; MetaNetX MNXR101749

6. 5-Formethyltetrahydrofolate Cyclo-Ligase, EC 6.3.3.2
   5-formyltetrahydrofolate(2-) + ATP → ADP + 5,10-Methenyltetrahydrofolate + phosphate  (cytosol)
   Genes: g.24438.CDS.1421
   Rhea 10491; KEGG R02301; MetaNetX MNXR99668

7. Glutamate formiminotransferase (EC 2.1.2.5) @ Glutamate formyltransferase
   5-Formiminotetrahydrofolate + L-glutamate ⇌ N-Formimidoyl-L-glutamate + H+ + 5,6,7,8-Tetrahydrofolate  (cytosol)
   Genes: g.24438.CDS.1357
   MetaNetX MNXR32839

8. Folylpolyglutamate Synthetase, EC 6.3.2.17
   ATP + 4 L-glutamate + 5,6,7,8-Tetrahydrofolate → pentaglutamyl folate (THF) + ADP + 3 H2O + H+ + phosphate  (cytosol)
   Genes: 1127131.3.peg.1282 or 1127131.3.peg.1486

9. TetrahydrofolateL-glutamate gamma-ligase (ADP-forming), EC 6.3.2.17
   ATP + L-glutamate + 5,6,7,8-Tetrahydrofolate → Tetrahydrofolyl-[Glu](2) + ADP + H+ + phosphate  (cytosol)
   Genes: 1127131.3.1282_11_19.peg or 1127131.3.1486_11_19.peg
   MetaNetX MNXR82872

10. Formate-Tetrahydrofolate Ligase, EC 6.3.2.17
   ATP + Formate + 5,6,7,8-Tetrahydrofolate → 10-Formyltetrahydrofolate + ADP + phosphate  (cytosol)
   Genes: g.24438.CDS.764
   MetaNetX MNXR2319

11. Glycine Cleavage System, EC 2.1.2.10
   Glycine + NAD+ + 5,6,7,8-Tetrahydrofolate → CO2 + 5,10-Methylenetetrahydrofolate + NADH + Ammonium  (cytosol)
   Genes: g.24438.CDS.850
   MetaNetX MNXR83036

12. methylenetetrahydrofolate reductase NADPH2, EC 1.5.1.20
   5-Methyltetrahydrofolate + NADP+ ⇌ 2 H+ + 5,10-Methylenetetrahydrofolate + NADPH  (cytosol)
   MetaNetX MNXR3645

Genes: 1127131.3.845.peg, g.24438.CDS.850, 1127131.3.peg.1282, 1127131.3.peg.1486, g.24438.CDS.1700, g.24438.CDS.1513, 1127131.3.1282_11_19.peg, 1127131.3.1486_11_19.peg, g.24438.CDS.1421, g.24438.CDS.764, g.24438.CDS.1357, g.24438.CDS.1038

Subsystem: Folate Metabolism